# Porphyrin metabolism - Rhodococcus sp. 2G
KEGG pathway rhzg00860
Organism: Rhodococcus sp. 2G (Prokaryotes > Bacteria > Actinomycetota > Rhodococcus)
Derived from the reference map by orthology, which does not show that the pathway is active here.
Only part of this genome's gene assignments is listed here.
Class: Metabolism > Metabolism of cofactors and vitamins

Porphyrins are a group of chemical compounds with the backbone ring structure consisting of four linked pyrrole units. Metal complexes of porphyrins, as well as those of corrinoids with the one-carbon shorter ring structure, play important biological roles. They include iron-containing heme, magnesium-containing chlorophyll, nickel-containing coenzyme F430 and cobalt-containing cobamide (such as vitamin B12 coenzyme) as shown in this map.

## Reactions
- Cobalt-precorrin 8 <=> Cobyrinate (R05814, EC 5.4.99.60). Catalysed by precorrin-8X/cobalt-precorrin-8 methylmutase: cobH (BO226_15410).
- Precorrin 8X <=> Hydrogenobyrinate (R05177, EC 5.4.99.61). Catalysed by precorrin-8X/cobalt-precorrin-8 methylmutase: cobH.
- Adenosyl cobinamide => Adenosyl cobinamide phosphate. Adenosyl cobinamide + ATP <=> Adenosyl cobinamide phosphate + ADP (R05221, EC 2.7.1.156). Catalysed by adenosylcobinamide kinase / adenosylcobinamide-phosphate guanylyltransferase: BO226_15185.
- Adenosyl cobinamide => Adenosyl cobinamide phosphate. Adenosyl cobinamide + GTP <=> Adenosyl cobinamide phosphate + GDP (R06558, EC 2.7.1.156). Catalysed by adenosylcobinamide kinase / adenosylcobinamide-phosphate guanylyltransferase: BO226_15185.
- Adenosyl cobinamide phosphate => Adenosine-GDP-cobinamide. Adenosyl cobinamide phosphate + GTP <=> Adenosine-GDP-cobinamide + Diphosphate (R05222, EC 2.7.7.62). Catalysed by adenosylcobinamide kinase / adenosylcobinamide-phosphate guanylyltransferase: BO226_15185.

## Modules complete in this genome
- Cobalamin biosynthesis, cobyrinate a,c-diamide => cobalamin (M00122)
